# Phosphatidylethanolamine Biosynthesis PE(22:0/18:0) (SMP0015640, PW016512)

Organism: Homo sapiens
Category: Metabolite Pathway / Metabolic

## Reactions and transport
1. PC(22:0/18:0) + L-Serine => PS(22:0/18:0) + Choline; enzyme: Phosphatidylserine synthase 1 (PTDSS1); EC 2.7.8.-
2. PS(22:0/18:0) => PE(22:0/18:0) + Carbon dioxide; enzyme: Phosphatidylserine decarboxylase proenzyme (PISD)
3. Ethanolamine + Adenosine triphosphate => Adenosine diphosphate + Hydrogen Ion + O-Phosphoethanolamine; enzyme: Choline kinase alpha (CHKA); EC 2.7.1.82
4. Cytidine triphosphate + O-Phosphoethanolamine => CDP-Ethanolamine + Pyrophosphate; enzyme: Ethanolamine-phosphate cytidylyltransferase (PCYT2); EC 2.7.7.14
5. CDP-Ethanolamine + DG(22:0/18:0/0:0) => Cytidine monophosphate + PE(22:0/18:0); enzyme: Choline/ethanolaminephosphotransferase 1 (CEPT1)

## Linked pathways
Phosphatidylcholine Biosynthesis via PC(22:0/18:0)

## Proteins
Phosphatidylserine synthase 1 (PTDSS1, P48651); Phosphatidylserine decarboxylase proenzyme (PISD, Q9UG56); Ethanolamine-phosphate cytidylyltransferase (PCYT2, Q99447); Choline/ethanolaminephosphotransferase 1 (CEPT1, Q9Y6K0); Choline kinase alpha (CHKA, P35790)

## Metabolites
Adenosine diphosphate; Adenosine triphosphate; CDP-Ethanolamine; Carbon dioxide; Choline; Cytidine monophosphate; Cytidine triphosphate; DG(22:0/18:0/0:0); Ethanolamine; Hydrogen Ion; L-Serine; O-Phosphoethanolamine; PC(22:0/18:0); PE(22:0/18:0); PS(22:0/18:0); Pyrophosphate

## Description
Phosphatidylethanolamines (PE) are a class of phospholipids that incorporate a phosphoric acid headgroup into a diacylglycerol backbone. They are the second most abundant phospholipid in eukaryotic cell membranes, and contrary to phosphatidylcholine, it is concentrated with phosphatidylserine in the cell membrane's inner leaflet. In Homo sapiens, there exist two phosphatidylethanolamine biosynthesis pathways. In the visualization, all enzymes that are dark green in colour are membrane-localized. The first pathway synthesizes phosphatidylethanolamine from ethanolamine via the Kennedy pathway. First, the cytosol-localized enzyme choline/ethanolamine kinase catalyzes the conversion of choline into phosphocholine. Second, choline-phosphate cytidylyltransferase, localized to the endoplasmic reticulum membrane, catalyzes the conversion of phosphocholine to CDP-choline. Last, choline/ethanolaminephosphotransferase catalyzes phosphatidylcholine biosynthesis from CDP-choline. It requires either magnesium or manganese ions as cofactors. Phosphatidylethanolamine is also synthesized from phosphatidylserine at the mitochondrial inner membrane by phosphatidylserine decarboxylase. Phosphatidylserine, itself, is synthesized using a base-exchange reaction with phosphatidylcholine. This reaction is catalyzed by phosphatidylserine synthase which is located in the endoplasmic reticulum membrane.

## References
PMID 22791820, PMID 10893425, PMID 19915674, PMID 1618328, PMID 16554811, PMID 15489334, PMID 9083101, PMID 14702039